Organism: Saccharomyces cerevisiae S288C
Source: YMDB

Reactions of these enzymes among the pathway's metabolites
1. PA(14:1(11Z)/15:0) + Hydrogen Ion + Cytidine triphosphate => Pyrophosphate + CDP-DG(14:1(11Z)/15:0); enzyme: Phosphatidate cytidylyltransferase (CDS1), Phosphatidate cytidylyltransferase, mitochondrial (TAM41)
2. CDP-DG(14:1(11Z)/15:0) + Glycerol 3-phosphate => PGP(16:0/16:0) + Hydrogen Ion + Cytidine monophosphate; enzyme: CDP-diacylglycerol--glycerol-3-phosphate 3-phosphatidyltransferase (PGS1)
3. PGP(16:0/16:0) + water => phosphate + PG(16:0/16:0); enzyme: Phosphatidylglycerophosphatase GEP4, mitochondrial (GEP4)
4. PG(16:0/16:0) + CDP-DG(15:0/20:1(11Z)) => Cytidine monophosphate + Hydrogen Ion + CL(14:1(11Z)/15:0/15:0/20:1(11Z)); enzyme: Cardiolipin synthase (CRD1)
5. CL(14:1(11Z)/15:0/15:0/20:1(11Z)) => 1-MLCL(0:0/16:0/16:0/16:0); enzyme: Cld1p (N1P9W4)
6. 2-MLCL(16:0/16:0/16:0/0:0) => CL(14:1(11Z)/15:0/15:0/20:1(11Z)); enzyme: Taz1p (N1NWI7)

Proteins
Probable 1-acyl-sn-glycerol-3-phosphate acyltransferase (SLC1, YDL052C, P33333); Glycerol-3-phosphate O-acyltransferase 1 (GPT1, YBL011W, P32784); Glycerol-3-phosphate O-acyltransferase 2 (GPT2, YKR067W, P36148); Lysophospholipid acyltransferase (ALE1, YOR175C, Q08548); CDP-diacylglycerol--glycerol-3-phosphate 3-phosphatidyltransferase (PGS1, YCL004W, P25578); Phosphatidate cytidylyltransferase (CDS1, YBR029C, P38221); Cardiolipin synthase (CRD1, YDL142C, Q07560); Lipase 5 (TGL5, YOR081C, Q12043); Lipase 4 (TGL4, YKR089C, P36165); Phosphatidylglycerophosphatase GEP4, mitochondrial (GEP4, YHR100C, P38812); Taz1p (N1NWI7); Cld1p (N1P9W4); Mitochondrial distribution and morphology protein 35 (MDM35, YKL053C-A, O60200); Mitochondrial distribution and morphology protein 10 (MDM10, YAL010C, P18409); Maintenance of mitochondrial morphology protein 1 (MMM1, YLL006W, P41800); Mitochondrial distribution and morphology protein 34 (MDM34, YGL219C, P53083); Phosphatidate cytidylyltransferase, mitochondrial (TAM41, YGR046W, P53230); Protein UPS1, mitochondrial (UPS1, YLR193C, Q05776); Lysophosphatidic acid:oleoyl-CoA acyltransferase 1 (LOA1, YPR139C, Q06508); Mitochondrial distribution and morphology protein 12 (MDM12, YOL009C, Q92328)

Metabolites
Coenzyme A; Glycerol 3-phosphate; Pyrophosphate; LPA(16:0/0:0); Cytidine triphosphate; Palmityl-CoA; Dihydroxyacetone phosphate; Cytidine monophosphate; NADPH; NADP; hexadec-2-enoyl-CoA; palmitoyl-CoA; hydron; water; phosphate; PA(16:0/16:1(9Z)); CL(14:1(11Z)/15:0/15:0/20:1(11Z)); 1-MLCL(0:0/16:0/16:0/16:0); 2-MLCL(16:0/16:0/16:0/0:0); CDP-DG(14:1(11Z)/15:0); CDP-DG(15:0/20:1(11Z)); PA(14:1(11Z)/15:0); PGP(16:0/16:0); PG(16:0/16:0); Glycerone phosphate

Pathway: Cardiolipin Biosynthesis CL(14:1(11Z)/15:0/15:0/20:1(11Z)) (PW009692)